Path2Models BMID000000142090: Benzoate degradation
Organism: Ralstonia solanacearum (strain Po82)
22 reactions and 32 genes.
The model assigns no subsystems; reactions are grouped by the KEGG pathway of their KEGG reaction, so a group may be only a fragment of its pathway. Arrows are two-way because the pipeline did not curate directions.

- H2O + crotonoyl-CoA(4-) ⇌ (S)-3-hydroxybutanoyl-CoA(4-) in the intracellular. (S)-3-Hydroxybutanoyl-CoA hydro-lyase (EC 4.2.1.-, 4.2.1.116, 4.2.1.17, 4.2.1.55), encoded by RSPO_c00636 or RSPO_c03100. KEGG R03026.
- H(+) + acetoacetyl-CoA(4-) + NADPH ⇌ (S)-3-hydroxybutanoyl-CoA(4-) + NADP(+) in the intracellular. (S)-3-Hydroxybutanoyl-CoA:NADP+ oxidoreductase (EC 1.1.1.157, 1.1.1.35), encoded by RSPO_c01422 or RSPO_c03162 or RSPO_c02920. KEGG R01976.
- H2O + 3,4-dihydroxybenzoate + NADP(+) ⇌ H(+) + 4-hydroxybenzoate + dioxygen + NADPH in the intracellular. 4-hydroxybenzoate,NADPH:oxygen oxidoreductase (3-hydroxylating) (EC 1.14.13.2, 1.14.13.33), encoded by RSPO_c01188. KEGG R01298.
- H2O + 4-hydroxybenzoyl-CoA(4-) ⇌ H(+) + CoA + 4-hydroxybenzoate in the intracellular. 4-Hydroxybenzoyl-CoA hydrolase (EC 3.1.2.23), encoded by RSPO_m00054. KEGG R01301.
- diphosphate(3-) + AMP + 4-hydroxybenzoyl-CoA(4-) ⇌ CoA + 4-hydroxybenzoate + ATP in the intracellular. 4-Hydroxybenzoate:CoA ligase (AMP-forming) (EC 6.2.1.27), encoded by RSPO_m00054. KEGG R01300.
- H2O + 3,4-dihydroxybenzoate + NAD(+) ⇌ H(+) + NADH(2-) + 4-hydroxybenzoate + dioxygen in the intracellular. 4-hydroxybenzoate,NADH:oxygen oxidoreductase (3-hydroxylating) (EC 1.14.13.33), encoded by RSPO_c01188. KEGG R01296.
- H(+) + NADH(2-) + benzene + dioxygen ⇌ cis-1,2-dihydrobenzene-1,2-diol + NAD(+) in the intracellular. benzene,NADH:oxygene 1,2-oxidoreductase (EC 1.14.12.3), encoded by RSPO_c02125 or RSPO_c02130 or RSPO_c02276. KEGG R03543.
- NADH(2-) + CO(2) + catechol ⇌ (1R,6S)-1,6-dihydroxycyclohexa-2,4-diene-1-carboxylate + NAD(+) in the intracellular. (1R,6S)-1,6-dihydroxycyclohexa-2,4-diene-1-carboxylate:NAD+ oxidoreductase (decarboxylating) (EC 1.3.1.25), encoded by RSPO_c01859. KEGG R00813.
- H(+) + NADH(2-) + benzoate + dioxygen ⇌ (1R,6S)-1,6-dihydroxycyclohexa-2,4-diene-1-carboxylate + NAD(+) in the intracellular. R05621 (EC 1.14.12.10), encoded by RSPO_c01860 or RSPO_c01861 or RSPO_c01862. KEGG R05621.
- H(+) + benzoate + dioxygen + NADPH ⇌ (1R,6S)-1,6-dihydroxycyclohexa-2,4-diene-1-carboxylate + NADP(+) in the intracellular. R05622 (EC 1.14.12.10), encoded by RSPO_c01860 or RSPO_c01861 or RSPO_c01862. KEGG R05622.
- 2 H(+) + 3-carboxy-cis,cis-muconate(3-) ⇌ 3,4-dihydroxybenzoate + dioxygen in the intracellular. Protocatechuate:oxygen 3,4-oxidoreductase (decyclizing) (EC 1.13.11.3), encoded by RSPO_c01913 or RSPO_c01914. KEGG R01631.
- 2 H(+) + cis,cis-muconate ⇌ catechol + dioxygen in the intracellular. Catechol:oxygen 1,2-oxidoreductase(decyclizing) (EC 1.13.11.1), encoded by RSPO_c01863. KEGG R00817.
- CoA + acetoacetyl-CoA(4-) ⇌ 2 acetyl-CoA(4-) in the intracellular. Acetyl-CoA:acetyl-CoA C-acetyltransferase (EC 2.3.1.16, 2.3.1.9), encoded by RSPO_c01713 or RSPO_c01719 or RSPO_c01797 or RSPO_c03130. KEGG R00238.
- pyruvate + oxaloacetate ⇌ 2-hydroxy-4-oxobutane-1,2,4-tricarboxylate in the intracellular. 4-carboxy-4-hydroxy-2-oxoadipate oxaloacetate-lyase (pyruvate-forming) (EC 4.1.3.17, 4.1.3.-), encoded by RSPO_m00775. KEGG R00350.
- 2 pyruvate ⇌ 4-hydroxy-4-methyl-2-oxoglutarate(2-) in the intracellular. 4-hydroxy-4-methyl-2-oxoglutarate pyruvate-lyase (pyruvate-forming) (EC 4.1.3.17), encoded by RSPO_m00775. KEGG R00008.
- H(+) + 3-carboxy-cis,cis-muconate(3-) ⇌ 2-(carboxylatomethyl)-5-oxo-2,5-dihydro-2-furoate(2-) in the intracellular. 2-Carboxy-2,5-dihydro-5-oxofuran-2-acetate lyase (decyclizing) (EC 5.5.1.2), encoded by RSPO_c01178. KEGG R03307.
- H(+) + 2-(carboxylatomethyl)-5-oxo-2,5-dihydro-2-furoate(2-) ⇌ CO(2) + 5-oxo-4,5-dihydro-2-furylacetate in the intracellular. 4-Carboxymuconolactone carboxy-lyase (EC 4.1.1.44), encoded by RSPO_c01180 or RSPO_m00600. KEGG R03470.
- H2O + 5-oxo-4,5-dihydro-2-furylacetate ⇌ H(+) + 3-oxoadipate in the intracellular. 4-carboxymethylbut-3-en-4-olide enol-lactonohydrolase (EC 3.1.1.24), encoded by RSPO_c01179 or RSPO_c03107. KEGG R02991.
- 3-oxoadipate + succinyl-CoA(5-) ⇌ 3-oxoadipyl-CoA(5-) + succinate(2-) in the intracellular. Succinyl-CoA:3-oxoadipate CoA-transferase (EC 2.8.3.6), encoded by RSPO_c01175. KEGG R02990.
- 5-oxo-2,5-dihydro-2-furylacetate ⇌ 5-oxo-4,5-dihydro-2-furylacetate in the intracellular. 5-oxo-2,5-dihydrofuran-2-acetate delta3-delat2-isomerase (EC 5.3.3.4), encoded by RSPO_c01864. KEGG R04260, R06990.
- H(+) + cis,cis-muconate ⇌ 5-oxo-2,5-dihydro-2-furylacetate in the intracellular. 2,5-Dihydro-5-oxofuran-2-acetate lyase (decyclizing) (EC 5.5.1.1), encoded by RSPO_c01865. KEGG R03959, R06989.
- (3E)-2-oxohex-3-enedioate ⇌ (3E)-2-oxohex-3-enedioate in the intracellular. R03966 (EC 5.3.2.-, 5.3.2.6), encoded by RSPO_c02558 or RSPO_m01655. KEGG R03966.